Lactobacillus helveticus CIRM-BIA 101 (Tjmoutinho/Lactobacillus), a genome-scale metabolic model of Lactobacillus helveticus: subsystems with one or two reactions
The model file names no subsystems; reactions are grouped by the subsystem or pathway that their identifiers have in BiGG, VMH, KEGG or MetaCyc, so a group may be only a fragment of its pathway.

Limonene and pinene degradation
- H2O + NAD + trans-2-Methyl-5-isopropylhexa-2,5-dienal <=> NADH + 2 H+ + trans-2-Methyl-5-isopropylhexa-2,5-dienoic acid in the cytosol. trans-2-Methyl-5-isopropylhexa-2,5-dienal dehydrogenase (EC 1.2.1.-), encoded by 1226336_._3_._peg_._1638.
- H2O + NAD + cis-2-Methyl-5-isopropylhexa-2,5-dienal <=> NADH + 2 H+ + cis-2-Methyl-5-isopropylhexa-2,5-dienoic acid in the cytosol. cis-2-Methyl-5-isopropylhexa-2,5-dienal dehydrogenase (EC 1.2.1.-), encoded by 1226336_._3_._peg_._1638.

S-adenosyl-L-methionine cycle I
- S-Ribosylhomocysteine => Homocysteine + 4-5-dihydroxy-2-3-pentanedione in the cytosol. S-ribosylhomocysteine lyase (EC 4.4.1.21), encoded by 1226336_._3_._peg_._1782.

Methane metabolism
- ATP + D-fructose-6-phosphate <=> ADP + H+ + D-fructose-1,6-bisphosphate in the cytosol. ATP:D-fructose-6-phosphate 1-phosphotransferase (EC 2.7.1.11), encoded by 1226336_._3_._peg_._1302 or (1226336_._3_._peg_._1116 or 1226336_._3_._peg_._1117).
- D-fructose-1,6-bisphosphate <=> Glycerone-phosphate + Glyceraldehyde3-phosphate in the cytosol. D-fructose-1,6-bisphosphate D-glyceraldehyde-3-phosphate-lyase (glycerone-phosphate-forming) (EC 4.1.2.13), encoded by 1226336_._3_._peg_._1824.

(aminomethyl)phosphonate degradation
- H2O + PPi => 2 Phosphate + H+ in the cytosol. diphosphate phosphohydrolase (EC 3.6.1.1), encoded by 1226336_._3_._peg_._1465.

Vitamin B6 metabolism
- H2O + NAD + D-Erythrose4-phosphate => NADH + 2 H+ + 4-Phosphoerythronate in the cytosol. D-erythrose 4-phosphate:NAD+ oxidoreductase (EC 1.2.1.72), encoded by 1226336_._3_._peg_._122.
- L-Glutamine + Glyceraldehyde3-phosphate + D-Ribulose5-phosphate => 3 H2O + Phosphate + Pyridoxal phosphate + L-Glutamate + H+ in the cytosol. Pyridoxal 5-phosphate synthase, no gene assigned.

beta-Alanine metabolism
- H2O + N-Acetyl-beta-alanine <=> Acetate + beta-Alanine in the cytosol. N-Acetyl-beta-alanine amidohydrolase (EC 3.5.1.21), encoded by 1226336_._3_._peg_._1632.

Phosphonate and phosphinate metabolism
- CTP + Ciliatine <=> PPi + H+ + CMPciliatine in the cytosol. CTP:ethanolamine-phosphate cytidylyltransferase (EC 2.7.7.14), encoded by 1226336_._3_._peg_._668.

Taurine and hypotaurine metabolism
- ATP + Acetate <=> ADP + Acetylphosphate in the cytosol. ATP:acetate phosphotransferase (EC 2.7.2.1, 2.7.2.15), encoded by 1226336_._3_._peg_._1650 or 1226336_._3_._peg_._1896 or 1226336_._3_._peg_._2274.
- Phosphate + Acetyl-CoA <=> CoA + Acetylphosphate in the cytosol. acetyl-CoA:phosphate acetyltransferase (EC 2.3.1.8), encoded by 1226336_._3_._peg_._116.

pyruvate fermentation to opines
- H2O + NAD + beta-Alanopine <=> NADH + Pyruvate + H+ + beta-Alanine in the cytosol. N-(D-1-carboxyethyl)-beta-alanine:NAD+ oxidoreductase (beta-alanine-forming) (EC 1.5.1.26), encoded by 1226336_._3_._peg_._1336.

Fatty Acid Degradation
- 2 Acetyl-CoA <=> CoA + Acetoacetyl-CoA in the cytosol. Acetyl-CoA:acetyl-CoA C-acetyltransferase (EC 2.3.1.9), encoded by 1226336_._3_._peg_._299 or 1226336_._3_._peg_._299.
- NAD + 1-Alcohol <=> NADH + H+ + RCHO in the cytosol. primary_alcohol:NAD+ oxidoreductase (EC 1.1.1.1, 1.1.1.71), encoded by 1226336_._3_._peg_._1889.

L-proline biosynthesis II (from arginine)
- H2O + 2 H+ + Citrulline <=> CO2 + NH3 + Ornithine in the cytosol. L-Citrulline N5-carbamoyldihydrolase (EC 3.5.1.20), encoded by 1226336_._3_._peg_._1339 or 1226336_._3_._peg_._1340.

poly(ribitol phosphate) wall teichoic acid biosynthesis I (B. subtilis)
- UDP-N-acetyl-D-mannosamine + Undecaprenyl diphospho N-acetyl-glucosamine <=> UDP + N-Acetyl-beta-D-mannosaminyl-1,4-N-acetyl-D- glucosaminyldiphosphoundecaprenol in the cytosol. UDP-N-acetyl-D-mannosamine:N-acetyl-beta-D-glucosaminyldiphosphoundecaprenol beta-1,4-N-acetylmannosaminyltransferase (EC 2.4.1.187), encoded by 1226336_._3_._peg_._308.

Steroid biosynthesis
- S-Adenosyl-L-methionine + Cycloartenol <=> S-Adenosyl-homocysteine + H+ + 24-Methylenecycloartanol in the cytosol. rxn07312 (EC 2.1.1.41), encoded by 1226336_._3_._peg_._1337.
- S-Adenosyl-L-methionine + Zymosterol <=> S-Adenosyl-homocysteine + H+ + Fecosterol in the cytosol. S-Adenosyl-L-methionine:zymosterol C-methyltransferase (EC 2.1.1.41), encoded by 1226336_._3_._peg_._1337.

fructan biosynthesis
- 2 Sucrose <=> D-Glucose + 1F-beta-D-Fructosylsucrose in the cytosol. sucrose:sucrose 1'-beta-D-fructosyltransferase (EC 2.4.1.99), encoded by 1226336_._3_._peg_._306 or 1226336_._3_._peg_._551.

glycerol degradation I
- Glycerol [cytosol] <=> Glycerol [extracellular]. glycerol transport in/out via diffusion reversible, encoded by 1226336_._3_._peg_._1262.

citrate lyase activation
- ATP + Dephospho-CoA <=> Adenine + 2'-(5''-triphosphoribosyl)-3'-dephospho-CoA in the cytosol. ATP:3'-dephospho-CoA 5-triphosphoribosyltransferase (EC 2.4.2.52, 2.7.8.25), encoded by 1226336_._3_._peg_._1378.

Clavulanic acid biosynthesis
- L-Arginine + Glyceraldehyde3-phosphate <=> Phosphate + H+ + L-N2-(2-Carboxyethyl)arginine in the cytosol. rxn03762 (EC 2.5.1.66), encoded by 1226336_._3_._peg_._1910.

Riboflavin metabolism
- ATP + Riboflavin <=> ADP + FMN + H+ in the cytosol. ATP:riboflavin 5'-phosphotransferase (EC 2.7.1.26), encoded by 1226336_._3_._peg_._1526 and 1226336_._3_._peg_._1526.
- ATP + FMN => PPi + FAD in the cytosol. ATP:FMN adenylyltransferase (EC 2.7.7.2), encoded by 1226336_._3_._peg_._1526 and 1226336_._3_._peg_._1526.

Carbon fixation in photosynthetic organisms
- Sedoheptulose 1,7-bisphosphate <=> Glycerone-phosphate + D-Erythrose4-phosphate in the cytosol. Sedoheptulose 1,7-bisphosphate D-glyceraldehyde-3-phosphate-lyase (EC 4.1.2.-, 4.1.2.13), encoded by 1226336_._3_._peg_._1824.
- Phosphate + D-fructose-6-phosphate => H2O + Acetylphosphate + D-Erythrose4-phosphate in the cytosol. D-fructose-6-phosphate D-erythrose-4-phosphate-lyase (adding phosphate; acetyl-phosphate-forming) (EC 4.1.2.22), encoded by 1226336_._3_._peg_._1209.

Aminobenzoate degradation
- H2O + Benzamide => NH3 + Benzoate in the cytosol. Acylamide aminohydrolase (EC 3.5.1.4), encoded by 1226336_._3_._peg_._2178.

Synthesis and degradation of ketone bodies
- H2O + Acetyl-CoA + Acetoacetyl-CoA => CoA + H+ + HMG-CoA in the cytosol. acetyl-CoA:acetoacetyl-CoA C-acetyltransferase (thioester-hydrolysing, carboxymethyl-forming) (EC 2.3.3.10, 4.1.3.5), encoded by 1226336_._3_._peg_._301.

Phenylalanine, tyrosine and tryptophan biosynthesis
- NADP + Shikimate <=> NADPH + H+ + 3-Dehydroshikimate in the cytosol. Shikimate:NADP+ 3-oxidoreductase (EC 1.1.1.25, 1.1.1.282), encoded by 1226336_._3_._peg_._471 or 1226336_._3_._peg_._472.

Ether lipid metabolism
- CMP + 2 H+ + Plasmenylethanolamine <=> CDPethanolamine + 1-Alkenyl-2-acylglycerol in the cytosol. rxn07261 (EC 2.7.8.1), encoded by 1226336_._3_._peg_._2030.
- CDPethanolamine + 1-Alkyl-2-acylglycerol <=> CMP + 2 H+ + 1-Alkyl-2-acylglycerophosphoethanolamine in the cytosol. CDPethanolamine:1-alkyl-2-acylglycerol ethanolaminephosphotransferase (EC 2.7.8.1), encoded by 1226336_._3_._peg_._2030.

superpathway of chorismate metabolism
- H2O + GTP => Formate + H+ + 7,8-Dihydroneopterin 3'-triphosphate in the cytosol. GTP 7,8-8,9-dihydrolase (EC 3.5.4.16), encoded by 1226336_._3_._peg_._1038.
- 1-4-Dihydroxy-2-naphthoate + Farnesylfarnesylgeraniol => CO2 + PPi + 2-Demethylmenaquinol 8 in the cytosol. 1,4-dihydroxy-2-naphthoate octaprenyltransferase (EC 2.5.1.74), no gene assigned.

Polycyclic aromatic hydrocarbon degradation
- H2O + NAD + 1-Hydroxy-2-naphthaldehyde <=> NADH + 2 H+ + 1-Hydroxy-2-naphthoate in the cytosol. rxn03921 (EC 1.2.1.-), encoded by 1226336_._3_._peg_._1638.
- H2O + NAD + o-Formylbenzoic acid <=> NADH + 2 H+ + Phthalate in the cytosol. 2-formylbenzoate:NAD+ oxidoreductase (EC 1.2.1.78), encoded by 1226336_._3_._peg_._1638.

Lysine degradation
- 2-Oxo-6-aminocaproate => H2O + H+ + delta1-Piperideine-2-carboxylate in the cytosol. 6-Amino-2-oxohexanoate cyclation, no gene assigned.

Flavone and flavonol biosynthesis
- S-Adenosyl-L-methionine + Apigenin <=> S-Adenosyl-homocysteine + H+ + Acacetin in the cytosol. S-Adenosyl-L-methionine:5,7,4'-trihydroxyflavone 4'-O-methyltransferase (EC 2.1.1.75), encoded by 1226336_._3_._peg_._1545.

Butanoate metabolism
- ACTN <=> (S)-Acetoin in the cytosol. (R)-Acetoin racemase (EC 5.1.2.4), encoded by 1226336_._3_._peg_._1422.

Streptomycin biosynthesis
- ATP + Streptomycin <=> ADP + Streptomycin 6-phosphate in the cytosol. ATP:streptomycin 6-phosphotransferase (EC 2.7.1.72), encoded by 1226336_._3_._peg_._1116 or 1226336_._3_._peg_._1117.

rubber biosynthesis
- Isopentenyldiphosphate + Farnesyldiphosphate => PPi + H+ + trans,trans,cis-Geranylgeranyl diphosphate in the cytosol. Farnesyl diphosphate:Isopentenyl diphosphate farnesyl cistransferase (EC 2.5.1.-), encoded by 1226336_._3_._peg_._1538.

Nitrogen metabolism
- H2O + NADP + Nitrite <=> NADPH + H+ + Nitrate in the cytosol. nitrite:NADP+ oxidoreductase (EC 1.7.1.2, 1.7.1.3), encoded by 1226336_._3_._peg_._1678.

sophoraflavanone G biosynthesis
- DMAPP + Leachianone G <=> PPi + H+ + Sophoraflavanone G in the cytosol. dimethylallyl-diphosphate:leachianone-G 2''-dimethylallyltransferase (EC 2.5.1.71), encoded by 1226336_._3_._peg_._1178.

heterolactic fermentation
- NAD + 6-Phospho-D-gluconate <=> NADH + CO2 + D-Ribulose5-phosphate in the cytosol. rxn11040 (EC 1.1.1.343, 1.1.1.44), encoded by 1226336_._3_._peg_._2001.

ATP biosynthesis
- ADP [cytosol] + Phosphate [cytosol] + 4 H+ [extracellular] <=> H2O [cytosol] + ATP [cytosol] + 3 H+ [cytosol]. F(1)-ATPase (EC 3.6.3.14, 7.1.2.2), encoded by 1226336_._3_._peg_._1382 and 1226336_._3_._peg_._1383 and 1226336_._3_._peg_._1384 and 1226336_._3_._peg_._1385 and 1226336_._3_._peg_._1386.

D-Alanine metabolism
- L-Alanine <=> D-Alanine in the cytosol. alanine racemase (EC 5.1.1.1), encoded by 1226336_._3_._peg_._352 or (1226336_._3_._peg_._634 or 1226336_._3_._peg_._989).
- ATP + 2 D-Alanine => ADP + Phosphate + H+ + Ala-Ala in the cytosol. D-AlanineD-Alanine ligase (ADP-forming) (EC 6.3.2.4), no gene assigned.

Citrate cycle (TCA cycle)
- L-Malate <=> H2O + Fumarate in the cytosol. (S)-malate hydro-lyase (fumarate-forming) (EC 4.2.1.2), encoded by 1226336_._3_._peg_._1324 or 1226336_._3_._peg_._1325.

Lipopolysaccharide biosynthesis
- CTP + KDO => PPi + H+ + CMP-KDO in the cytosol. CTP:3-deoxy-D-manno-octulosonate cytidylyltransferase (EC 2.7.7.38), encoded by 1226336_._3_._peg_._1537.

superpathway of methylglyoxal degradation
- D-Lactate + Ubiquinone-8 => Pyruvate + Ubiquinol-8 in the cytosol. D-lactate dehydrogenase (EC 1.1.-.-, 1.1.2.4, 1.1.5.-), encoded by 1226336_._3_._peg_._1487.

dibenzothiophene desulfurization
- H2O + 2'-Hydroxybiphenyl-2-sulfinate <=> Sulfite + 2-Biphenylol in the cytosol. 2'-hydroxybiphenyl-2-sulfinate sulfohydrolase (EC 3.13.1.3), encoded by 1226336_._3_._peg_._2275.

lactose degradation II
- H2O + 3-Ketolactose <=> beta-D-Glucose + 3-Keto-beta-D-galactose in the cytosol. 3-Ketolactose galactohydrolase (EC 3.2.1.23), encoded by 1226336_._3_._peg_._784.

Carotenoid biosynthesis
- Violaxanthin <=> Neoxanthin in the cytosol. violaxanthin-neoxanthin isomerase (epoxide-opening) (EC 5.3.99.9), encoded by 1226336_._3_._peg_._1936 or 1226336_._3_._peg_._382.
- 9'-cis-Neoxanthin <=> 9-cis-Violaxanthin in the cytosol. violaxanthin-neoxanthin isomerase (epoxide-opening) (EC 5.3.99.9), encoded by 1226336_._3_._peg_._1936 or 1226336_._3_._peg_._382.

Cyanoamino acid metabolism
- (Z)-Phenylacetaldehyde oxime <=> H2O + Benzyl cyanide in the cytosol. (Z)-phenylacetaldehyde-oxime hydro-lyase (EC 4.99.1.7), encoded by 1226336_._3_._peg_._352.

Metabolism of xenobiotics by cytochrome P450
- NADH + H+ + Chloral hydrate <=> H2O + NAD + Trichloroethanol in the cytosol. Trichloroethanol:NAD+ oxidoreductase (EC 1.1.1.1), encoded by 1226336_._3_._peg_._1889.

Glycerolipid metabolism
- ATP + Glycerol <=> ADP + H+ + Glycerol-3-phosphate in the cytosol. ATP:glycerol 3-phosphotransferase (EC 2.7.1.30), encoded by 1226336_._3_._peg_._2268 or 1226336_._3_._peg_._2269 or 1226336_._3_._peg_._2270.
- NAD + Glycerol <=> NADH + H+ + D-Glyceraldehyde in the cytosol. Glycerol:NAD+ oxidoreductase (EC 1.1.1.-, 1.1.1.1, 1.1.1.21), encoded by 1226336_._3_._peg_._1889.

Ascorbate and aldarate metabolism
- Phosphate + H+ + GDP-L-galactose <=> GDP + L-Galactose 1-phosphate in the cytosol. rxn07493 (EC 2.7.7.-, 2.7.7.69), encoded by 1226336_._3_._peg_._890.

Glycosphingolipid biosynthesis - ganglio series
- CMP-N-acetylneuraminate + GM3 <=> CMP + H+ + GD3 in the cytosol. CMP-N-acetylneuraminate:alpha-N-acetylneuraminyl-2,3-beta-D-galactoside alpha-2,8-N-acetylneuraminyltransferase (EC 2.4.99.8), encoded by 1226336_._3_._peg_._1435.
- H2O + GM1 <=> Galactose + GM2 in the cytosol. D-Galactosyl-N-acetyl-D-galactosaminyl-(N-acetylneuraminyl)-D- galactosyl-D-glucosylceramide galactohydrolase (EC 3.2.1.23), encoded by 1226336_._3_._peg_._784.

Benzoate degradation
- H+ + 4-Carboxymuconolactone => CO2 + 3-oxoadipate-enol-lactone in the cytosol. 4-Carboxymuconolactone carboxy-lyase (EC 4.1.1.44), encoded by 1226336_._3_._peg_._1803 or 1226336_._3_._peg_._1897.
- H2O + NAD + CO2 + Quinol => NADH + O2 + 2 H+ + 4-Hydroxybenzoate in the cytosol. 4-hydroxybenzoate,NADH:oxygen oxidoreductase (1-hydroxylating, decarboxylating) (EC 1.14.13.64), no gene assigned.

L-methionine salvage from L-homocysteine
- Homocysteine + S-Methyl-L-methionine <=> 2 L-Methionine + H+ in the cytosol. S-methylmethionine homocysteine transmethylase (EC 2.1.1.10), encoded by 1226336_._3_._peg_._1849.

Zeatin biosynthesis
- ATP + DMAPP <=> PPi + H+ + Isopentenyl-ATP in the cytosol. 2-Isopentenyl-diphosphate:ATP delta2-isopentenyltransferase (EC 2.5.1.-, 2.5.1.112), encoded by 1226336_._3_._peg_._1040.
- ADP + DMAPP <=> PPi + H+ + Isopentenyl-ADP in the cytosol. 2-Isopentenyl-diphosphate:ADP delta2-isopentenyltransferase (EC 2.5.1.-, 2.5.1.112), encoded by 1226336_._3_._peg_._1040.

vicianin bioactivation
- Mandelonitrile + Vicianose <=> H2O + (R)-Vicianin in the cytosol. rxn02604 (EC 3.2.1.119), encoded by 1226336_._3_._peg_._646.

L-lysine biosynthesis V
- NADPH + H+ + N2-Acetyl-L-aminoadipyl-delta-phosphate => NADP + Phosphate + N2-Acetyl-L-aminoadipate semialdehyde in the cytosol. rxn04658 (EC 1.2.1.-), encoded by 1226336_._3_._peg_._1638.

Drug metabolism - other enzymes
- PRPP + 5-FU <=> PPi + 5-Fluorouridine monophosphate in the cytosol. 5-fluorouridine monophosphate:diphosphate phospho-alpha-D-ribosyl-transferase (EC 2.4.2.10), encoded by 1226336_._3_._peg_._482.
- H2O + H+ + 5'-Deoxy-5-fluorocytidine <=> NH3 + Doxifluridine in the cytosol. 5'-deoxy-5-fluorocytidine aminohydrolase (EC 3.5.4.5), encoded by 1226336_._3_._peg_._1438.

Styrene degradation
- H2O + Acrylamide => NH3 + Acrylate in the cytosol. AMID5 (EC 3.5.1.4), encoded by 1226336_._3_._peg_._2178.

C5-Branched dibasic acid metabolism
- CO2 + 2-Oxobutyrate <=> H+ + Methyloxaloacetate in the cytosol. methyloxaloacetate carboxy-lyase (2-oxobutanoate-forming) (EC 4.1.1.3), encoded by 1226336_._3_._peg_._30.

sedoheptulose bisphosphate bypass
- ATP + Sedoheptulose7-phosphate <=> ADP + H+ + Sedoheptulose 1,7-bisphosphate in the cytosol. ATP:Sedoheptulose 7-phosphate 1-phosphotransferase (EC 2.7.1.11), encoded by 1226336_._3_._peg_._1302 or (1226336_._3_._peg_._1116 or 1226336_._3_._peg_._1117).

pentose phosphate pathway (oxidative branch) I
- NADP + D-glucose-6-phosphate <=> NADPH + H+ + 6-phospho-D-glucono-1-5-lactone in the cytosol. D-glucose-6-phosphate:NADP+ 1-oxidoreductase (EC 1.1.1.363, 1.1.1.49), encoded by 1226336_._3_._peg_._883.

2'-deoxymugineic acid phytosiderophore biosynthesis
- 3 S-Adenosyl-L-methionine <=> 4 H+ + 3 5-Methylthioadenosine + Nicotianamine in the cytosol. S-adenosyl-L-methionine:S-adenosyl-L-methionine 3-amino-3-carboxypropyltransferase (EC 2.5.1.43), encoded by 1226336_._3_._peg_._854.

superpathway of pentose and pentitol degradation
- D-Arabinonate <=> H2O + 2-Dehydro-3-deoxy-D-xylonate in the cytosol. D-Arabinonate hydro-lyase (EC 4.2.1.5), encoded by 1226336_._3_._peg_._760.

L-isoleucine degradation I
- NAD + CoA + 3MOP => NADH + CO2 + 2-Methylbutyryl-CoA in the cytosol. (S)-3-methyl-2-oxopentanoate:NAD+ 2-oxidoreductase (CoA-methylbutanoylating) (EC 1.2.1.-, 1.2.1.25), no gene assigned.

L-leucine degradation I
- NAD + CoA + 4MOP => NADH + CO2 + Isovaleryl-CoA in the cytosol. 4-methyl-2-oxopentanoate:NAD+ oxidoreductase (CoA-mehtylpropanoylating) (EC 1.2.1.25), no gene assigned.

enterobacterial common antigen biosynthesis
- UDP-N-acetylglucosamine + Undecaprenylphosphate => UMP + Undecaprenyl diphospho N-acetyl-glucosamine in the cytosol. UDP-N-acetyl-D-glucosamine:undecaprenyl-phosphate N-acetyl-D-glucosamine phosphotransferase (EC 2.7.8.33), no gene assigned.